One subsystem of AGORA2 Blautia nov ERR1022302, a genome-scale metabolic model of Blautia nov ERR1022302, version 2.01: 11 reactions and 13 genes.

reaction | equation | compartment | EC | gene rule | PMID
N-Acetylglucosamine 2-Epimerase | N-acetyl-D-glucosamine ⇌ N-acetyl-D-mannosamine | cytosol | 5.1.3.8 | ERR1022302.contigs.RAST.CDS.3275 | -
UDP-N-acetyl-D-glucosamine 2-epimerase (Hydrolysis) | H2O + UDP-N-acetyl-alpha-D-glucosamine(2-) ⇌ N-acetyl-D-mannosamine + H+ + UDP | cytosol | 3.2.1.183, 5.1.3.14, 5.1.3.7 | ERR1022302.contigs.RAST.CDS.3557 or ERR1022302.contigs.RAST.CDS.2091 | -
N-Acetylglucosamine-6-Phosphate Deacetylase | N-acetyl-D-glucosamine 6-phosphate(2-) + H2O → Acetate + D-Glucosamine 6-phosphate | cytosol | 3.5.1.25 | ERR1022302.contigs.RAST.CDS.2608 | -
Glucosamine-6-Phosphate Deaminase | D-Glucosamine 6-phosphate + H2O → D-Fructose 6-phosphate + Ammonium | cytosol | 3.5.99.6 | ERR1022302.contigs.RAST.CDS.955 | -
Glutamine-Fructose-6-Phosphate Transaminase | D-Fructose 6-phosphate + L-glutamine → D-Glucosamine 6-phosphate + L-glutamate | cytosol | 2.6.1.16 | ERR1022302.contigs.RAST.CDS.2357 or ERR1022302.contigs.RAST.CDS.4054 | -
UDP-N-Acetylglucosamine Diphosphorylase | N-Acetyl-D-glucosamine 1-phosphate + H+ + UTP → Diphosphate + UDP-N-acetyl-alpha-D-glucosamine(2-) | cytosol | 2.7.7.23 | ERR1022302.contigs.RAST.CDS.1147 and unknown gene | -
UDP-N-acetylglucosamine 2-epimerase | UDP-N-acetyl-alpha-D-glucosamine(2-) ⇌ UDP-N-acetyl-D-mannosamine | cytosol | 5.1.3.14 | ERR1022302.contigs.RAST.CDS.3557 or ERR1022302.contigs.RAST.CDS.2091 | -
beta-1,4-N-acetylmannosaminyltransferase | UDP-N-acetyl-D-mannosamine + Undecaprenyl diphospho N-acetyl-glucosamine ⇌ N-Acetyl-beta-D-mannosaminyl-1,4-N-acetyl-D- glucosaminyldiphosphoundecaprenol + H+ + UDP | cytosol | 2.4.1.187 | - | -
UDP-N-Acetylglucosamine 4-Epimerase | UDP-N-acetyl-alpha-D-glucosamine(2-) ⇌ UDP-N-acetyl-D-galactosamine(2-) | cytosol | 5.1.3.7 | ERR1022302.contigs.RAST.CDS.941 or ERR1022302.contigs.RAST.CDS.196 | -
UDP-N-acetylglucosamine 1-carboxyvinyltransferase (EC 2.5.1.7) | Phosphoenolpyruvate + UDP-N-acetyl-alpha-D-glucosamine(2-) ⇌ phosphate + UDP-N-acetyl-3-O-(1-carboxyvinyl)-D-glucosamine | cytosol | 2.5.1.7 | ERR1022302.contigs.RAST.CDS.2374 or ERR1022302.contigs.RAST.CDS.1195 | -
UDPgalactopyranose mutase | UDP-D-galactose(2-) → UDP-D-galacto-1,4-furanose | cytosol | 5.4.99.9 | ERR1022302.contigs.RAST.CDS.1946 | -

Subsystem: Aminosugar metabolism